KBase model GCF_000023885.1: Transport, Inner Membrane
Organism: Slackia heliotrinireducens DSM 20476
22 reactions and 20 genes.
The model file names no subsystems; reactions are grouped by the subsystem or pathway that their identifiers have in BiGG, VMH, KEGG or MetaCyc, so a group may be only a fragment of its pathway.

- H2O [cytosol] + ATP [cytosol] + Cbl [extracellular space] -> ADP [cytosol] + Phosphate [cytosol] + H+ [cytosol] + Cbl [cytosol]. Cob(1)alamin transport via ABC system (EC 3.6.3.33), encoded by SHEL_RS12010 and SHEL_RS12005 and SHEL_RS12015.
- Phosphoenolpyruvate [cytosol] + GLUM [extracellular space] <-> Pyruvate [cytosol] + D-Glucosamine phosphate [cytosol]. D-glucosamine transport via PEP:Pyr PTS, encoded by SHEL_RS06500 and SHEL_RS06505.
- Phosphoenolpyruvate [cytosol] + D-Fructose [extracellular space] <-> Pyruvate [cytosol] + D-fructose-1-phosphate [cytosol]. D-fructose transport via PEP:Pyr PTS, encoded by SHEL_RS06500 and SHEL_RS06510 and SHEL_RS06505.
- Phosphoenolpyruvate [cytosol] + D-Mannitol [extracellular space] <-> Pyruvate [cytosol] + D-mannitol-1-phosphate [cytosol]. mannitol transport via PEP:Pyr PTS, encoded by SHEL_RS06500 and SHEL_RS06505.
- Phosphoenolpyruvate [cytosol] + Maltose [extracellular space] <-> Pyruvate [cytosol] + maltose-6-phosphate [cytosol]. maltose transport via PEP:Pyr PTS, encoded by SHEL_RS06500 and SHEL_RS06505.
- Phosphoenolpyruvate [cytosol] + Sucrose [extracellular space] <-> Pyruvate [cytosol] + 6-Phosphosucrose [cytosol]. sucrose transport via PEP:Pyr PTS, encoded by SHEL_RS06505 and SHEL_RS06500.
- Phosphoenolpyruvate [cytosol] + Dulcose [extracellular space] <-> Pyruvate [cytosol] + Galactitol 1-phosphate [cytosol]. Galactitol transport via PEP:Pyr PTS, encoded by SHEL_RS06505 and SHEL_RS06500.
- Phosphoenolpyruvate [cytosol] + N-Acetyl-D-glucosamine [extracellular space] <-> Pyruvate [cytosol] + N-Acetyl-D-glucosamine 6-phosphate [cytosol]. N-Acetyl-D-glucosamine transport via PEP:Pyr PTS, encoded by SHEL_RS06505 and SHEL_RS06500.
- Phosphoenolpyruvate [cytosol] + Ursin [extracellular space] <-> Pyruvate [cytosol] + Arbutin-6P [cytosol]. arbutin transport via PEP:Pyr PTS, encoded by SHEL_RS06505 and SHEL_RS06500.
- Phosphoenolpyruvate [cytosol] + Sorbitol [extracellular space] <-> Pyruvate [cytosol] + Sorbitol 6-phosphate [cytosol]. D-sorbitol transport via PEP:Pyr PTS, encoded by SHEL_RS06505 and SHEL_RS06500.
- Phosphoenolpyruvate [cytosol] + D-Mannose [extracellular space] <-> Pyruvate [cytosol] + D-mannose-6-phosphate [cytosol]. D-mannose transport via PEP:Pyr PTS, encoded by SHEL_RS06500 and SHEL_RS06505.
- D-Glucose [extracellular space] + Phosphoenolpyruvate [cytosol] <-> Pyruvate [cytosol] + D-glucose-6-phosphate [cytosol]. D-glucose transport via PEP:Pyr PTS, encoded by SHEL_RS06500 and SHEL_RS06505.
- Phosphoenolpyruvate [cytosol] + TRHL [extracellular space] <-> Pyruvate [cytosol] + Trehalose 6-phosphate [cytosol]. trehalose transport via PEP:Pyr PTS, encoded by SHEL_RS06505 and SHEL_RS06500.
- L-Glutamate [extracellular space] + Na+ [extracellular space] <-> L-Glutamate [cytosol] + Na+ [cytosol]. Na+/glutamate symport, encoded by SHEL_RS05795.
- L-Arginine [extracellular space] + Ornithine [cytosol] <-> L-Arginine [cytosol] + Ornithine [extracellular space]. arginine/ornithine antiporter, encoded by SHEL_RS09635 and SHEL_RS11010 and SHEL_RS00420 and SHEL_RS10970.
- H2O [cytosol] + ATP [cytosol] + L-Methionine [extracellular space] -> ADP [cytosol] + Phosphate [cytosol] + L-Methionine [cytosol] + H+ [cytosol]. nonpolar-amino-acid-transporting ATPase (EC 3.6.3.22), encoded by SHEL_RS12710 and SHEL_RS12705 and SHEL_RS09590 and SHEL_RS09595.
- H2O [cytosol] + ATP [cytosol] + L-Histidine [extracellular space] -> ADP [cytosol] + Phosphate [cytosol] + H+ [cytosol] + L-Histidine [cytosol]. ATP phosphohydrolase (polar-amino-acid-importing) (EC 3.6.3.21), encoded by SHEL_RS01775.
- PAN [extracellular space] + Na+ [extracellular space] <-> PAN [cytosol] + Na+ [cytosol]. Pantothenate sodium symporter, encoded by SHEL_RS02275.
- H2O [cytosol] + ATP [cytosol] + D-Methionine [extracellular space] -> ADP [cytosol] + Phosphate [cytosol] + H+ [cytosol] + D-Methionine [cytosol]. D-methionine transport via ABC system (EC 7.4.2.j), encoded by SHEL_RS12710 and SHEL_RS09595 and SHEL_RS12705 and SHEL_RS09590.
- Formate [extracellular space] + H+ [extracellular space] <-> Formate [cytosol] + H+ [cytosol]. formate transport in via proton symport, encoded by SHEL_RS12355.
- H2O [cytosol] + ATP [cytosol] + Thiamin [extracellular space] -> ADP [cytosol] + Phosphate [cytosol] + H+ [cytosol] + Thiamin [cytosol]. thiamine transport via ABC system (EC 7.6.2.p), encoded by SHEL_RS03670 and SHEL_RS03665.
- Mn2+ [extracellular space] + H+ [extracellular space] -> Mn2+ [cytosol] + H+ [cytosol]. manganese transport in via proton symport (EC 2.A.55.-.-), no gene assigned.